AGORA2 Salmonella enterica subsp enterica serovar Enteritidis str CDC 2010K 1445: Unassigned
Organism: Salmonella enterica subsp enterica serovar Enteritidis str CDC 2010K 1445
6 reactions and 12 genes.

1. Oxaloacetate Decarboxylase (OAADC), EC 1.1.1.38, 1.1.1.40, 4.1.1.-, 4.1.1.3
   H+ + Oxaloacetate -> CO2 + Pyruvate  (cytosol)
   Genes: (SEEE1445_RS27080 or SEEE1445_RS39890) or (SEEE1445_RS32215 or SEEE1445_RS27075 or SEEE1445_RS39885) or (SEEE1445_RS32220 or SEEE1445_RS39950)

2. Propanoate:CoA ligase (AMP-forming) irreversible (r0318i)
   ATP + H+ + Propionate -> Propinol adenylate + Diphosphate  (cytosol)
   Genes: SEEE1445_RS41635

3. Propinol Adenylate:Coa Ligase (AMP-Forming) Ec:6.2.1.17 Ec:6.2.1.1 (r0220)
   Propinol adenylate + CoA <-> AMP + H+ + Propanoyl-CoA  (cytosol)
   Genes: SEEE1445_RS41635

4. ATP:(R)-Glycerate 3-Phosphotransferase Ec:2.7.1.31 (r0339)
   ATP + D-glycerate -> 3-Phospho-D-glycerate + ADP + H+  (cytosol)
   Genes: SEEE1445_RS30635 or SEEE1445_RS38230 or SEEE1445_RS44440

5. Isocitrate:NADP+ Oxidoreductase (Decarboxylating) Ec:1.1.1.42 (r0422)
   Isocitrate + NADP+ <-> oxalatosuccinate(3-) + H+ + NADPH  (cytosol)
   Genes: SEEE1445_RS33800

6. Oxalosuccinate:NADP+ Oxidoreductase (Decarboxylating) Ec:1.1.1.42 (r0082)
   oxalatosuccinate(3-) + H+ -> 2-Oxoglutarate + CO2  (cytosol)
   Genes: SEEE1445_RS33800